Lysine metabolism in Streptococcus agalactiae BSU450
Subsystem of AGORA2 Streptococcus agalactiae BSU450, a genome-scale metabolic model of Streptococcus agalactiae BSU450, version 2.01. It holds 5 reactions and 4 genes.

- N2-Acetyl-L-aminoadipyl-delta-phosphate + Nicotinamide adenine dinucleotide phosphate - reduced -> N2-Acetyl-L-aminoadipate semialdehyde + Nicotinamide adenine dinucleotide phosphate + hydrogenphosphate in the cytosol. Lysine biosynthesis AAA pathway 2/AcetylCoA to Lysine, encoded by WP_000542450.1 or SAG0094_RS119925.
- Water + Lysopine + Nicotinamide adenine dinucleotide phosphate <-> proton + L-lysine + Nicotinamide adenine dinucleotide phosphate - reduced + Pyruvate in the cytosol. N2-(D-1-carboxylethyl)-L-lysine:NADP+ oxidoreductase (L-lysine-forming), encoded by SAG0094_RS114795 or WP_001865901.1.
- L-Aspartate 4-semialdehyde + Pyruvate -> 2,3-Dihydrodipicolinate + 2 Water + proton in the cytosol. dihydrodipicolinate synthase (EC 4.3.3.7), no gene assigned.
- 2,3-Dihydrodipicolinate + proton + Nicotinamide adenine dinucleotide phosphate - reduced -> Nicotinamide adenine dinucleotide phosphate + 2,3,4,5-Tetrahydrodipicolinate in the cytosol. dihydrodipicolinate reductase (NADPH) (EC 1.3.1.26), no gene assigned.
- Water + proton + 2,3,4,5-Tetrahydrodipicolinate -> L-2-Amino-6-oxopimelate in the cytosol. 2,3,4,5-Tetrahydrodipicolinate conversion to L-2-Amino-6-oxopimelate (spontaneous), no gene assigned.

Genes: WP_000542450.1, SAG0094_RS119925, SAG0094_RS114795, WP_001865901.1